Tryptophan metabolism in Enterococcus faecalis EnGen0253
Subsystem of AGORA2 Enterococcus faecalis EnGen0253, a genome-scale metabolic model of Enterococcus faecalis EnGen0253, version 2.01. It holds 6 reactions and 5 genes.

1. 3-Hydroxykynurenamine Decarboxy-Lyase, EC 1.1.1.59
   3-hydroxy-L-kynurenine + H+ => 3-Hydroxykynurenamine + CO2  (cytosol)
   Genes: WP_002355939.1

2. Acetyl Coenzyme A C-Acetyltransferase, EC 2.3.1.9
   2 Acetyl-CoA <=> Acetoacetyl-CoA + CoA  (cytosol)

3. 5-(2-Formylethyl)-4,6-dihydroxypicolinate: NADP+ Oxidoreductase
   5-(beta-Formylethyl)-4,6-dihydroxypicolinate + H2O + NADP+ <=> 5-(beta-Carboxyethyl)-4,6-dihydroxypicolinate + 2 H+ + NADPH  (cytosol)
   Genes: WP_002381968.1 or U9C_RS10625

4. 5-(2-Formylethyl)-4,6-dihydroxypicolinate: NAD+ Oxidoreductase
   5-(beta-Formylethyl)-4,6-dihydroxypicolinate + H2O + NAD+ <=> 5-(beta-Carboxyethyl)-4,6-dihydroxypicolinate + 2 H+ + NADH  (cytosol)
   Genes: WP_002381968.1 or U9C_RS10625

5. 3-Hydroxyanthranilate carboxylyase
   3-hydroxyanthranilate <=> 2-Aminophenol + CO2  (cytosol)
   Genes: WP_002355939.1

6. Catalase, EC 1.11.1.6
   2 3-hydroxyanthranilate + 4 O2 => Cinnavalininate + 2 Hydrogen peroxide + 4 H+ + 2 superoxide  (cytosol)
   Genes: U9C_RS12375 or WP_002365671.1

Genes: WP_002355939.1, WP_002381968.1, U9C_RS10625, U9C_RS12375, WP_002365671.1